# Metabolic pathways - Staphylococcus aureus USA300-ISMMS1 (MRSA) (part 6 of 6)
KEGG pathway saui01100
Organism: Staphylococcus aureus USA300-ISMMS1 (MRSA) (Prokaryotes > Bacteria > Bacilli > Staphylococcus)
Derived from the reference map by orthology, which does not show that the pathway is active here.

[Further reactions]
- Glycerone <=> Glycerone phosphate. Phosphoenolpyruvate + Glycerone <=> Pyruvate + Glycerone phosphate (R01012, EC 2.7.1.121). Catalysed by phosphoenolpyruvate---glycerone phosphotransferase subunit DhaK: AZ30_03400; phosphoenolpyruvate---glycerone phosphotransferase subunit DhaL: AZ30_03405; phosphoenolpyruvate---glycerone phosphotransferase subunit DhaM: AZ30_03410.
- 4-Aminobutyraldehyde <=> 4-Aminobutanoate. 4-Aminobutyraldehyde + NADP+ + H2O <=> 4-Aminobutanoate + NADPH + H+ (R01986, EC 1.2.1.3). Catalysed by aldehyde dehydrogenase (NAD+): AZ30_00875, AZ30_11205.
- 4-Aminobutyraldehyde <=> 4-Aminobutanoate. 4-Aminobutyraldehyde + NAD+ + H2O <=> 4-Aminobutanoate + NADH + H+ (R02549, EC 1.2.1.3). Catalysed by aldehyde dehydrogenase (NAD+): AZ30_00875, AZ30_11205.
- Putrescine <=> N-Acetylputrescine. Acetyl-CoA + Putrescine <=> CoA + N-Acetylputrescine (R01154, EC 2.3.1.57). Catalysed by diamine N-acetyltransferase: AZ30_00280.
- 3,4-Dihydroxymandelaldehyde <=> 3,4-Dihydroxyphenylethyleneglycol. 3,4-Dihydroxyphenylethyleneglycol + NAD+ <=> 3,4-Dihydroxymandelaldehyde + NADH + H+ (R04880, EC 1.1.1.1). Catalysed by acetaldehyde dehydrogenase / alcohol dehydrogenase: AZ30_00780; alcohol dehydrogenase, propanol-preferring: adhP.
- L-Glutamate 5-semialdehyde <=> L-Glutamate. L-Glutamate 5-semialdehyde + NAD+ + H2O <=> L-Glutamate + NADH + H+ (R00245, EC 1.2.1.88). Catalysed by 1-pyrroline-5-carboxylate dehydrogenase: AZ30_13385.
- 3'-Phosphoadenylyl sulfate <=> Adenylyl sulfate. 3'-Phosphoadenylyl sulfate + H2O <=> Adenylyl sulfate + Orthophosphate (R00508, EC 3.1.3.7). Catalysed by bifunctional oligoribonuclease and PAP phosphatase NrnA: AZ30_08630.
- Galactitol <=> Galactitol 1-phosphate. Galactitol + Protein N(pi)-phospho-L-histidine <=> Galactitol 1-phosphate + Protein histidine (R05570, EC 2.7.1.200). Catalysed by galactitol PTS system EIIA component: AZ30_01230; galactitol PTS system EIIB component: AZ30_01235; galactitol PTS system EIIC component: gatC (AZ30_01240).
- Lactose <=> Lactose 6'-phosphate. Protein N(pi)-phospho-L-histidine + Lactose <=> Protein histidine + Lactose 6'-phosphate (R04393, EC 2.7.1.207). Catalysed by lactose PTS system EIIA component: AZ30_11595; lactose PTS system EIICB component: AZ30_11590.
- Lactose 6'-phosphate <=> D-Galactose 6-phosphate. Lactose 6'-phosphate + H2O <=> beta-D-Glucose + D-Galactose 6-phosphate (R03256, EC 3.2.1.85). Catalysed by 6-phospho-beta-galactosidase: AZ30_11585.
- D-Galactose 6-phosphate <=> D-Tagatose 6-phosphate (R03240, EC 5.3.1.26). Catalysed by galactose-6-phosphate isomerase: AZ30_11610, AZ30_11615.
- Raffinose <=> Melibiose. Raffinose + H2O <=> Melibiose + D-Fructose (R02410, EC 3.2.1.26). Catalysed by beta-fructofuranosidase: AZ30_10770.
- Stachyose <=> D-Gal alpha 1->6D-Gal alpha 1->6D-Glucose. Stachyose + H2O <=> D-Gal alpha 1->6D-Gal alpha 1->6D-Glucose + D-Fructose (R03635, EC 3.2.1.26). Catalysed by beta-fructofuranosidase: AZ30_10770.
- sn-Glycerol 3-phosphate <=> Glycerone phosphate. sn-Glycerol 3-phosphate + NAD+ <=> Glycerone phosphate + NADH + H+ (R00842, EC 1.1.1.94). Catalysed by glycerol-3-phosphate dehydrogenase (NAD(P)+): gpsA (AZ30_07200).
- sn-Glycerol 3-phosphate <=> Glycerone phosphate. sn-Glycerol 3-phosphate + NADP+ <=> Glycerone phosphate + NADPH + H+ (R00844, EC 1.1.1.94). Catalysed by glycerol-3-phosphate dehydrogenase (NAD(P)+): gpsA.
- sn-Glycerol 3-phosphate <=> Glycerol. ATP + Glycerol <=> ADP + sn-Glycerol 3-phosphate (R00847, EC 2.7.1.30). Catalysed by glycerol kinase: glpK (AZ30_06260).
- sn-Glycerol 3-phosphate <=> Glycerone phosphate. sn-Glycerol 3-phosphate + FAD <=> Glycerone phosphate + FADH2 (R00848, EC 1.1.5.3). Catalysed by glycerol-3-phosphate dehydrogenase: AZ30_06265.
- sn-Glycerol 3-phosphate <=> 1-Acyl-sn-glycerol 3-phosphate. Acyl phosphate + sn-Glycerol 3-phosphate <=> 1-Acyl-sn-glycerol 3-phosphate + Orthophosphate (R12241, EC 2.3.1.275). Catalysed by acyl phosphate:glycerol-3-phosphate acyltransferase: AZ30_06585.
- 1,2-Diacyl-sn-glycerol <=> Phosphatidate. ATP + 1,2-Diacyl-sn-glycerol <=> ADP + Phosphatidate (R02240, EC 2.7.1.107). Catalysed by diacylglycerol kinase (ATP): AZ30_10120.
- 1,2-Diacyl-sn-glycerol <=> 3-D-Glucosyl-1,2-diacylglycerol. UDP-glucose + 1,2-Diacyl-sn-glycerol <=> UDP + 3-D-Glucosyl-1,2-diacylglycerol (R02689, EC 2.4.1.315). Catalysed by processive 1,2-diacylglycerol beta-glucosyltransferase: AZ30_04835.
- 3-D-Glucosyl-1,2-diacylglycerol <=> Diglucosyldiacylglycerol. 3-D-Glucosyl-1,2-diacylglycerol + UDP-glucose <=> Diglucosyldiacylglycerol + UDP (R04377, EC 2.4.1.315). Catalysed by processive 1,2-diacylglycerol beta-glucosyltransferase: AZ30_04835.
- Diglucosyldiacylglycerol <=> Glycerophosphoglycoglycerolipid. Phosphatidylglycerol + Diglucosyldiacylglycerol <=> 1,2-Diacyl-sn-glycerol + Glycerophosphoglycoglycerolipid (R05081, EC 2.7.8.20). Catalysed by lipoteichoic acid synthase: AZ30_03740.
- alpha-Kojibiosyldiacylglycerol <=> Glycerophosphoglycoglycerolipid. Phosphatidylglycerol + alpha-Kojibiosyldiacylglycerol <=> 1,2-Diacyl-sn-glycerol + Glycerophosphoglycoglycerolipid (R10849, EC 2.7.8.20). Catalysed by lipoteichoic acid synthase: AZ30_03740.
- N-Acetyl-D-glucosamine 6-phosphate <=> D-Glucosamine 6-phosphate. N-Acetyl-D-glucosamine 6-phosphate + H2O <=> D-Glucosamine 6-phosphate + Acetate (R02059, EC 3.5.1.25). Catalysed by N-acetylglucosamine-6-phosphate deacetylase: AZ30_03655.
- N-Acetyl-D-glucosamine 6-phosphate <=> N-Acetyl-D-mannosamine 6-phosphate (R02087, EC 5.1.3.9). Catalysed by N-acylglucosamine-6-phosphate 2-epimerase: AZ30_01635.
- N-Acetyl-D-glucosamine 6-phosphate <=> N-Acetylmuramic acid 6-phosphate. (R)-Lactate + N-Acetyl-D-glucosamine 6-phosphate <=> N-Acetylmuramic acid 6-phosphate + H2O (R08555, EC 4.2.1.126). Catalysed by N-acetylmuramic acid 6-phosphate etherase: murQ (AZ30_00995).
- CDP-diacylglycerol <=> Phosphatidylglycerophosphate. CDP-diacylglycerol + sn-Glycerol 3-phosphate <=> CMP + Phosphatidylglycerophosphate (R01801, EC 2.7.8.5). Catalysed by CDP-diacylglycerol---glycerol-3-phosphate 3-phosphatidyltransferase: AZ30_06180.
- Phosphatidylglycerophosphate <=> Phosphatidylglycerol. Phosphatidylglycerophosphate + H2O <=> Phosphatidylglycerol + Orthophosphate (R02029, EC 3.1.3.27). Catalysed by phosphatidylglycerophosphatase: AZ30_08140.
- Cardiolipin <=> Phosphatidylglycerol. 2 Phosphatidylglycerol <=> Cardiolipin + Glycerol (R07390, EC 2.7.8.-). Catalysed by cardiolipin synthase A/B: AZ30_06410, AZ30_11040.
- D-Glucose 6-phosphate <=> D-Glucose. ATP + D-Glucose <=> ADP + D-Glucose 6-phosphate (R00299, EC 2.7.1.2). Catalysed by glucokinase: AZ30_07885.
- D-Glucose 6-phosphate <=> D-Fructose 6-phosphate (R00771, EC 5.3.1.9). Catalysed by glucose-6-phosphate isomerase: AZ30_04570.
- D-Ornithine <=> 5-Amino-2-oxopentanoic acid. D-Ornithine + 2-Oxo acid <=> 5-Amino-2-oxopentanoic acid + D-Amino acid (R02459, EC 2.6.1.21). Catalysed by D-alanine transaminase: AZ30_08855.
- Glutathione <=> Cys-Gly. Glutathione + H2O <=> Cys-Gly + L-Glutamate (R00494, EC 3.4.19.13). Catalysed by gamma-glutamyltranspeptidase / glutathione hydrolase: AZ30_01050.
- Cys-Gly <=> Glycine + L-Cysteine. Cys-Gly + H2O <=> L-Cysteine + Glycine (R00899, EC 3.4.11.1). Catalysed by leucyl aminopeptidase: AZ30_04470.
- Glutathione <=> (5-L-Glutamyl)-L-amino acid. Glutathione + L-Amino acid <=> Cys-Gly + (5-L-Glutamyl)-L-amino acid (R01262, EC 2.3.2.2). Catalysed by gamma-glutamyltranspeptidase / glutathione hydrolase: AZ30_01050.
- R-S-Glutathione <=> R-S-Cysteinylglycine. R-S-Glutathione + H2O <=> R-S-Cysteinylglycine + L-Glutamate (R03916, EC 2.3.2.2). Catalysed by gamma-glutamyltranspeptidase / glutathione hydrolase: AZ30_01050.
- R-S-Cysteinylglycine <=> S-Substituted L-cysteine. R-S-Cysteinylglycine + H2O <=> S-Substituted L-cysteine + Glycine (R04951, EC 3.4.11.1). Catalysed by leucyl aminopeptidase: AZ30_04470.
- Glutathione disulfide <=> Glutathione. Hydrogen peroxide + 2 Glutathione <=> Glutathione disulfide + 2 H2O (R00274, EC 1.11.1.9). Catalysed by glutathione peroxidase: AZ30_06285, AZ30_13710.
- Nitroalkane <=> Nitrite. Ethylnitronate + Oxygen + Reduced FMN <=> Acetaldehyde + Nitrite + FMN + H2O (R00025, EC 1.13.12.16). Catalysed by nitronate monooxygenase: AZ30_04365.
- L-Asparagine <=> L-Aspartate. L-Asparagine + H2O <=> L-Aspartate + Ammonia (R00485, EC 3.5.1.1). Catalysed by L-asparaginase: AZ30_07220.
- ITP <=> IMP. ITP + H2O <=> IMP + Diphosphate (R00720, EC 3.6.1.66). Catalysed by XTP/dITP diphosphohydrolase: AZ30_05505.
- ITP <=> IDP. ATP + IDP <=> ADP + ITP (R00722, EC 2.7.4.6). Catalysed by nucleoside-diphosphate kinase: AZ30_07175.
- Ethanol <=> Acetaldehyde. Ethanol + NAD+ <=> Acetaldehyde + NADH + H+ (R00754, EC 1.1.1.1). Catalysed by acetaldehyde dehydrogenase / alcohol dehydrogenase: AZ30_00780; alcohol dehydrogenase, propanol-preferring: adhP.
- D-Sorbitol <=> D-Fructose. D-Sorbitol + NAD+ <=> D-Fructose + NADH + H+ (R00875, EC 1.1.1.14). Catalysed by L-iditol 2-dehydrogenase: AZ30_01245, AZ30_01255.
- D-Ribose <=> D-Ribose 5-phosphate. ATP + D-Ribose <=> ADP + D-Ribose 5-phosphate (R01051, EC 2.7.1.15). Catalysed by ribokinase: AZ30_01350.
- ADP-ribose <=> D-Ribose 5-phosphate. ADP-ribose + H2O <=> AMP + D-Ribose 5-phosphate (R01054, EC 3.6.1.13, 3.6.1.-). Catalysed by ADP-ribose diphosphatase: AZ30_07650.
- Butanal <=> Butanoyl-CoA. Butanal + CoA + NAD+ <=> Butanoyl-CoA + NADH + H+ (R01172, EC 1.2.1.10). Catalysed by acetaldehyde dehydrogenase / alcohol dehydrogenase: AZ30_00780.
- 2-Oxosuccinamate <=> Oxaloacetate. 2-Oxosuccinamate + H2O <=> Oxaloacetate + Ammonia (R00348, EC 3.5.1.3). Catalysed by omega-amidase: AZ30_10735.
- Acyl-[acyl-carrier protein] <=> trans-2,3-Dehydroacyl-[acyl-carrier protein]. Acyl-[acyl-carrier protein] + NADP+ <=> trans-2,3-Dehydroacyl-[acyl-carrier protein] + NADPH + H+ (R01404, EC 1.3.1.10). Catalysed by enoyl-[acyl-carrier protein] reductase I: AZ30_04805.
- Deoxycytidine <=> dCMP. ATP + Deoxycytidine <=> ADP + dCMP (R01666, EC 2.7.1.74). Catalysed by deoxyadenosine/deoxycytidine kinase: AZ30_02815.
- (R)-S-Lactoylglutathione <=> (R)-Lactate. (R)-S-Lactoylglutathione + H2O <=> Glutathione + (R)-Lactate (R01736, EC 3.1.2.6). Catalysed by hydroxyacylglutathione hydrolase: AZ30_07875.
- O-Acetyl-L-homoserine <=> L-Homoserine. Acetyl-CoA + L-Homoserine <=> CoA + O-Acetyl-L-homoserine (R01776, EC 2.3.1.31). Catalysed by homoserine O-acetyltransferase/O-succinyltransferase: AZ30_00060.
- O-Acetyl-L-homoserine <=> L-Homocysteine. O-Acetyl-L-homoserine + Thiosulfate + Thioredoxin + H+ <=> L-Homocysteine + Sulfite + Thioredoxin disulfide + Acetate (R02026). Catalysed by cystathionine gamma-synthase: AZ30_01840.
- Imidazole-4-acetaldehyde <=> Imidazole-4-acetate. Imidazole-4-acetaldehyde + NAD+ + H2O <=> Imidazole-4-acetate + NADH + H+ (R04065, EC 1.2.1.3). Catalysed by aldehyde dehydrogenase (NAD+): AZ30_00875, AZ30_11205.
- D-Mannitol 1-phosphate <=> D-Fructose 6-phosphate. D-Mannitol 1-phosphate + NAD+ <=> D-Fructose 6-phosphate + NADH + H+ (R00758, EC 1.1.1.17). Catalysed by mannitol-1-phosphate 5-dehydrogenase: AZ30_11375.
- Nicotinamide-beta-riboside <=> Nicotinamide. Nicotinamide-beta-riboside + Orthophosphate <=> Nicotinamide + alpha-D-Ribose 1-phosphate (R02294, EC 2.4.2.1). Catalysed by purine-nucleoside phosphorylase: deoD.
- Nicotinamide D-ribonucleotide <=> NAD+. ATP + Nicotinamide D-ribonucleotide <=> Diphosphate + NAD+ (R00137, EC 2.7.7.18). Catalysed by nicotinate-nucleotide adenylyltransferase: AZ30_08120.
- Deoxycytidine <=> Deoxyuridine. Deoxycytidine + H2O <=> Deoxyuridine + Ammonia (R02485, EC 3.5.4.5). Catalysed by cytidine deaminase: AZ30_07995.
- Deoxyuridine <=> dUMP. ATP + Deoxyuridine <=> ADP + dUMP (R02099, EC 2.7.1.21). Catalysed by thymidine kinase: AZ30_11190.
- Deoxyuridine <=> Uracil. Deoxyuridine + Orthophosphate <=> Uracil + 2-Deoxy-D-ribose 1-phosphate (R02484, EC 2.4.2.2, 2.4.2.1). Catalysed by pyrimidine-nucleoside phosphorylase: deoA; purine-nucleoside phosphorylase: deoD.
- Mannitol <=> D-Mannitol 1-phosphate. Protein N(pi)-phospho-L-histidine + Mannitol <=> Protein histidine + D-Mannitol 1-phosphate (R02704, EC 2.7.1.197). Catalysed by mannitol PTS system EIIA component: AZ30_11370; mannitol PTS system EIICBA or EIICB component: AZ30_11360.
- beta-D-Fructose 6-phosphate <=> alpha-D-Glucose 6-phosphate. alpha-D-Glucose 6-phosphate <=> beta-D-Fructose 6-phosphate (R02740, EC 5.3.1.9). Catalysed by glucose-6-phosphate isomerase: AZ30_04570.
- 2-Deoxy-D-ribose 1-phosphate <=> 2-Deoxy-D-ribose 5-phosphate (R02749, EC 5.4.2.7). Catalysed by phosphopentomutase: AZ30_00720.
- 2-Deoxy-D-ribose 5-phosphate <=> D-Glyceraldehyde 3-phosphate. 2-Deoxy-D-ribose 5-phosphate <=> D-Glyceraldehyde 3-phosphate + Acetaldehyde (R01066, EC 4.1.2.4). Catalysed by deoxyribose-phosphate aldolase: AZ30_00715, AZ30_11280.
- 2-Deoxy-D-ribose 5-phosphate <=> Deoxyribose. 2-Deoxy-D-ribose 5-phosphate + ADP <=> Deoxyribose + ATP (R02750, EC 2.7.1.15). Catalysed by ribokinase: AZ30_01350.
- 3-Oxoacyl-[acyl-carrier protein] <=> (3R)-3-Hydroxyacyl-[acyl-carrier protein]. (3R)-3-Hydroxyacyl-[acyl-carrier protein] + NADP+ <=> 3-Oxoacyl-[acyl-carrier protein] + NADPH + H+ (R02767, EC 1.1.1.100). Catalysed by 3-oxoacyl-[acyl-carrier protein] reductase: AZ30_05915, AZ30_06165.
- (3R)-3-Hydroxyacyl-[acyl-carrier protein] <=> trans-2,3-Dehydroacyl-[acyl-carrier protein]. (3R)-3-Hydroxyacyl-[acyl-carrier protein] <=> trans-2,3-Dehydroacyl-[acyl-carrier protein] + H2O (R10208, EC 4.2.1.59). Catalysed by 3-hydroxyacyl-[acyl-carrier-protein] dehydratase: AZ30_11090.
- UDP-N-acetylmuramoyl-L-alanine <=> UDP-N-acetylmuramoyl-L-alanyl-D-glutamate. ATP + UDP-N-acetylmuramoyl-L-alanine + D-Glutamate <=> ADP + Orthophosphate + UDP-N-acetylmuramoyl-L-alanyl-D-glutamate (R02783, EC 6.3.2.9). Catalysed by UDP-N-acetylmuramoylalanine--D-glutamate ligase: murD (AZ30_05670).
- UDP-N-acetylmuramoyl-L-alanyl-D-glutamate <=> UDP-N-acetylmuramoyl-L-alanyl-gamma-D-glutamyl-L-lysine. ATP + UDP-N-acetylmuramoyl-L-alanyl-D-glutamate + L-Lysine <=> ADP + Orthophosphate + UDP-N-acetylmuramoyl-L-alanyl-gamma-D-glutamyl-L-lysine (R02786, EC 6.3.2.7). Catalysed by UDP-N-acetylmuramoyl-L-alanyl-D-glutamate-L-lysine ligase: AZ30_04840.
- UDP-N-acetylmuramoyl-L-alanyl-gamma-D-glutamyl-L-lysine <=> UDPMurNAc(oyl-L-Ala-D-gamma-Glu-L-Lys-D-Ala-D-Ala). ATP + UDP-N-acetylmuramoyl-L-alanyl-gamma-D-glutamyl-L-lysine + D-Alanyl-D-alanine <=> ADP + Orthophosphate + UDPMurNAc(oyl-L-Ala-D-gamma-Glu-L-Lys-D-Ala-D-Ala) (R04573, EC 6.3.2.10). Catalysed by UDP-N-acetylmuramoyl-tripeptide--D-alanyl-D-alanine ligase: AZ30_11010.
- UDPMurNAc(oyl-L-Ala-D-gamma-Glu-L-Lys-D-Ala-D-Ala) <=> MurAc(oyl-L-Ala-D-gamma-Glu-L-Lys-D-Ala-D-Ala)-diphospho-undecaprenol. UDPMurNAc(oyl-L-Ala-D-gamma-Glu-L-Lys-D-Ala-D-Ala) + di-trans,poly-cis-Undecaprenyl phosphate <=> UMP + MurAc(oyl-L-Ala-D-gamma-Glu-L-Lys-D-Ala-D-Ala)-diphospho-undecaprenol (R05629, EC 2.7.8.13). Catalysed by phospho-N-acetylmuramoyl-pentapeptide-transferase: AZ30_05665.
- MurAc(oyl-L-Ala-D-gamma-Glu-L-Lys-D-Ala-D-Ala)-diphospho-undecaprenol <=> Undecaprenyl-diphospho-N-acetylmuramoyl-(N-acetylglucosamine)-L-alanyl-gamma-D-glutamyl-L-lysyl-D-alanyl-D-alanine. MurAc(oyl-L-Ala-D-gamma-Glu-L-Lys-D-Ala-D-Ala)-diphospho-undecaprenol + UDP-N-acetyl-alpha-D-glucosamine <=> Undecaprenyl-diphospho-N-acetylmuramoyl-(N-acetylglucosamine)-L-alanyl-gamma-D-glutamyl-L-lysyl-D-alanyl-D-alanine + UDP (R05662, EC 2.4.1.227). Catalysed by UDP-N-acetylglucosamine--N-acetylmuramyl-(pentapeptide) pyrophosphoryl-undecaprenol N-acetylglucosamine transferase: AZ30_06925.
- Undecaprenyl-diphospho-N-acetylmuramoyl-(N-acetylglucosamine)-L-alanyl-gamma-D-glutamyl-L-lysyl-D-alanyl-D-alanine <=> Undecaprenyl-diphospho-N-acetylmuramoyl-(N-acetylglucosamine)-L-alanyl-D-isoglutaminyl-L-lysyl-D-alanyl-D-alanine. ATP + Undecaprenyl-diphospho-N-acetylmuramoyl-(N-acetylglucosamine)-L-alanyl-gamma-D-glutamyl-L-lysyl-D-alanyl-D-alanine + Ammonia <=> ADP + Orthophosphate + Undecaprenyl-diphospho-N-acetylmuramoyl-(N-acetylglucosamine)-L-alanyl-D-isoglutaminyl-L-lysyl-D-alanyl-D-alanine (R05030, EC 6.3.5.13). Catalysed by lipid II isoglutaminyl synthase (glutamine-hydrolysing): AZ30_10085; lipid II isoglutaminyl synthase (glutamine-hydrolysing): AZ30_10090.
- Undecaprenyl-diphospho-N-acetylmuramoyl-(N-acetylglucosamine)-L-alanyl-D-isoglutaminyl-L-lysyl-D-alanyl-D-alanine <=> Undecaprenyl-diphospho-N-acetylmuramoyl-(N-acetylglucosamine)-L-alanyl-D-isoglutaminyl-L-lysyl-(glycyl)-D-alanyl-D-alanine. Glycyl-tRNA(Gly) + Undecaprenyl-diphospho-N-acetylmuramoyl-(N-acetylglucosamine)-L-alanyl-D-isoglutaminyl-L-lysyl-D-alanyl-D-alanine <=> tRNA(Gly) + Undecaprenyl-diphospho-N-acetylmuramoyl-(N-acetylglucosamine)-L-alanyl-D-isoglutaminyl-L-lysyl-(glycyl)-D-alanyl-D-alanine (R08776, EC 2.3.2.16). Catalysed by peptidoglycan pentaglycine glycine transferase (the first glycine): AZ30_11940.
- Undecaprenyl-diphospho-N-acetylmuramoyl-(N-acetylglucosamine)-L-alanyl-D-isoglutaminyl-L-lysyl-(glycyl)-D-alanyl-D-alanine <=> Undecaprenyl-diphospho-N-acetylmuramoyl-(N-acetylglucosamine)-L-alanyl-D-isoglutaminyl-L-lysyl-(glycyl)3-D-alanyl-D-alanine. 2 Glycyl-tRNA(Gly) + Undecaprenyl-diphospho-N-acetylmuramoyl-(N-acetylglucosamine)-L-alanyl-D-isoglutaminyl-L-lysyl-(glycyl)-D-alanyl-D-alanine <=> 2 tRNA(Gly) + Undecaprenyl-diphospho-N-acetylmuramoyl-(N-acetylglucosamine)-L-alanyl-D-isoglutaminyl-L-lysyl-(glycyl)3-D-alanyl-D-alanine (R08777, EC 2.3.2.17). Catalysed by peptidoglycan pentaglycine glycine transferase (the second and third glycine): AZ30_06695.
- Undecaprenyl-diphospho-N-acetylmuramoyl-(N-acetylglucosamine)-L-alanyl-D-isoglutaminyl-L-lysyl-(glycyl)3-D-alanyl-D-alanine <=> Undecaprenyl-diphospho-N-acetylmuramoyl-(N-acetylglucosamine)-L-alanyl-D-isoglutaminyl-L-lysyl-(glycyl)5-D-alanyl-D-alanine. 2 Glycyl-tRNA(Gly) + Undecaprenyl-diphospho-N-acetylmuramoyl-(N-acetylglucosamine)-L-alanyl-D-isoglutaminyl-L-lysyl-(glycyl)3-D-alanyl-D-alanine <=> 2 tRNA(Gly) + Undecaprenyl-diphospho-N-acetylmuramoyl-(N-acetylglucosamine)-L-alanyl-D-isoglutaminyl-L-lysyl-(glycyl)5-D-alanyl-D-alanine (R08778, EC 2.3.2.18). Catalysed by peptidoglycan pentaglycine glycine transferase (the fourth and fifth glycine): AZ30_06700.
- XTP <=> Xanthosine 5'-phosphate. XTP + H2O <=> Xanthosine 5'-phosphate + Diphosphate (R02720, EC 3.6.1.66). Catalysed by XTP/dITP diphosphohydrolase: AZ30_05505.
- Pantetheine <=> Pantetheine 4'-phosphate. ATP + Pantetheine <=> ADP + Pantetheine 4'-phosphate (R02971, EC 2.7.1.33). Catalysed by type II pantothenate kinase: AZ30_11245.
- 3-Mercaptolactate <=> Mercaptopyruvate. 3-Mercaptolactate + NAD+ <=> Mercaptopyruvate + NADH + H+ (R03104, EC 1.1.1.27). Catalysed by L-lactate dehydrogenase: AZ30_01210, AZ30_13615.
- UDP-N-acetylmuramoyl-L-alanine <=> UDP-N-acetylmuramate. ATP + UDP-N-acetylmuramate + L-Alanine <=> ADP + Orthophosphate + UDP-N-acetylmuramoyl-L-alanine (R03193, EC 6.3.2.8). Catalysed by UDP-N-acetylmuramate--alanine ligase: AZ30_08805.
- O-Acetyl-L-homoserine <=> L-Cystathionine. O-Acetyl-L-homoserine + L-Cysteine <=> L-Cystathionine + Acetate (R03217, EC 2.5.1.48). Catalysed by cystathionine gamma-synthase: AZ30_01840.
- 4-Trimethylammoniobutanal <=> 4-Trimethylammoniobutanoate. 4-Trimethylammoniobutanal + NAD+ + H2O <=> 4-Trimethylammoniobutanoate + NADH + H+ (R03283, EC 1.2.1.3). Catalysed by aldehyde dehydrogenase (NAD+): AZ30_00875, AZ30_11205.
- 2',3'-Cyclic AMP <=> 3'-AMP. 2',3'-Cyclic AMP + H2O <=> 3'-AMP (R03537, EC 3.1.4.16). Catalysed by 2',3'-cyclic-nucleotide 2'-phosphodiesterase: AZ30_06205.
- 2',3'-Cyclic UMP <=> 3'-UMP. 2',3'-Cyclic UMP + H2O <=> 3'-UMP (R03538, EC 3.1.4.16). Catalysed by 2',3'-cyclic-nucleotide 2'-phosphodiesterase: AZ30_06205.
- Carbamate <=> Carbamoyl phosphate. ATP + Carbamate <=> ADP + Carbamoyl phosphate (R01395, EC 2.7.2.2, 6.3.5.5). Catalysed by carbamate kinase: AZ30_00320, AZ30_05590, AZ30_13770; carbamoyl-phosphate synthase large subunit: AZ30_05775; carbamoyl-phosphate synthase small subunit: AZ30_05770.
- L-Selenocysteine <=> L-Alanine + Hydrogen selenide. L-Selenocysteine + Reduced acceptor <=> Hydrogen selenide + L-Alanine + Acceptor (R03599, EC 4.4.1.16). Catalysed by cysteine desulfurase / selenocysteine lyase: AZ30_04340.
- Glutaminyl-tRNA <=> L-Glutamyl-tRNA(Gln). Glutaminyl-tRNA + L-Glutamate + Orthophosphate + ADP <=> L-Glutamyl-tRNA(Gln) + L-Glutamine + ATP + H2O (R03905, EC 6.3.5.7). Catalysed by aspartyl-tRNA(Asn)/glutamyl-tRNA(Gln) amidotransferase subunit A: gatA (AZ30_10130); aspartyl-tRNA(Asn)/glutamyl-tRNA(Gln) amidotransferase subunit B: AZ30_10125; aspartyl-tRNA(Asn)/glutamyl-tRNA(Gln) amidotransferase subunit C: AZ30_10135.
- L-Glutamyl-tRNA(Gln) <=> L-Glutamate. ATP + L-Glutamate + tRNA(Gln) <=> AMP + Diphosphate + L-Glutamyl-tRNA(Gln) (R03651, EC 6.1.1.24). Catalysed by nondiscriminating glutamyl-tRNA synthetase: AZ30_02670.
- 2',3'-Cyclic CMP <=> 3'-CMP. 2',3'-Cyclic CMP + H2O <=> 3'-CMP (R03929, EC 3.1.4.16). Catalysed by 2',3'-cyclic-nucleotide 2'-phosphodiesterase: AZ30_06205.
- O-1-Alk-1-enyl-2-acyl-sn-glycero-3-phosphoethanolamine <=> 1-Alkenyl-2-acylglycerol. O-1-Alk-1-enyl-2-acyl-sn-glycero-3-phosphoethanolamine + H2O <=> 1-Alkenyl-2-acylglycerol + Ethanolamine phosphate (R07381, EC 3.1.4.3). Catalysed by phospholipase C: AZ30_10655.
- 5-Hydroxyindoleacetaldehyde <=> 5-Hydroxyindoleacetate. 5-Hydroxyindoleacetaldehyde + NAD+ + H2O <=> 5-Hydroxyindoleacetate + H+ + NADH (R04903, EC 1.2.1.3). Catalysed by aldehyde dehydrogenase (NAD+): AZ30_00875, AZ30_11205.
- L-Selenocysteine <=> L-Selenocystathionine. O-Phosphorylhomoserine + L-Selenocysteine <=> L-Selenocystathionine + Orthophosphate (R04944, EC 2.5.1.48). Catalysed by cystathionine gamma-synthase: AZ30_01840.
- L-Selenocystathionine <=> Selenohomocysteine. L-Selenocystathionine + H2O <=> Selenohomocysteine + Ammonia + Pyruvate (R04941, EC 4.4.1.13). Catalysed by cysteine-S-conjugate beta-lyase: AZ30_01835.
- Selenohomocysteine <=> L-Selenomethionine. Selenohomocysteine + 5-Methyltetrahydropteroyltri-L-glutamate <=> L-Selenomethionine + Tetrahydropteroyltri-L-glutamate (R09365, EC 2.1.1.13, 2.1.1.14). Catalysed by 5-methyltetrahydropteroyltriglutamate--homocysteine methyltransferase: AZ30_01825; methionine synthase / methylenetetrahydrofolate reductase (NADH): AZ30_01830.
- L-Selenomethionine <=> Selenomethionyl-tRNA(Met). ATP + L-Selenomethionine + tRNA(Met) <=> AMP + Diphosphate + Selenomethionyl-tRNA(Met) (R04773, EC 6.1.1.10). Catalysed by methionyl-tRNA synthetase: AZ30_02400.
- L-Selenocysteine <=> L-Selenocystathionine. O-Succinyl-L-homoserine + L-Selenocysteine <=> L-Selenocystathionine + Succinate (R04946, EC 2.5.1.48). Catalysed by cystathionine gamma-synthase: AZ30_01840.
- 2',3'-Cyclic GMP <=> Guanosine 3'-phosphate. 2',3'-Cyclic GMP + H2O <=> Guanosine 3'-phosphate (R05135, EC 3.1.4.16). Catalysed by 2',3'-cyclic-nucleotide 2'-phosphodiesterase: AZ30_06205.
- trans-3-Chloroacrylic acid <=> trans-3-Chloroallyl aldehyde. trans-3-Chloroallyl aldehyde + H2O <=> trans-3-Chloroacrylic acid + 2 H+ (R05237, EC 1.2.1.3). Catalysed by aldehyde dehydrogenase (NAD+): AZ30_00875, AZ30_11205.
- trans-3-Chloroallyl aldehyde <=> trans-3-Chloro-2-propene-1-ol. trans-3-Chloro-2-propene-1-ol + NAD+ <=> trans-3-Chloroallyl aldehyde + NADH + H+ (R05233, EC 1.1.1.1). Catalysed by acetaldehyde dehydrogenase / alcohol dehydrogenase: AZ30_00780; alcohol dehydrogenase, propanol-preferring: adhP.
- cis-3-Chloroacrylic acid <=> cis-3-Chloroallyl aldehyde. cis-3-Chloroallyl aldehyde + H2O <=> cis-3-Chloroacrylic acid + 2 H+ (R05238, EC 1.2.1.3). Catalysed by aldehyde dehydrogenase (NAD+): AZ30_00875, AZ30_11205.
- cis-3-Chloroallyl aldehyde <=> cis-3-Chloro-2-propene-1-ol. cis-3-Chloro-2-propene-1-ol + NAD+ <=> cis-3-Chloroallyl aldehyde + NADH + H+ (R05234, EC 1.1.1.1). Catalysed by acetaldehyde dehydrogenase / alcohol dehydrogenase: AZ30_00780; alcohol dehydrogenase, propanol-preferring: adhP.
- Chloroacetic acid <=> Chloroacetaldehyde. Chloroacetaldehyde + NAD+ + H2O <=> Chloroacetic acid + NADH + H+ (R05286, EC 1.2.1.3). Catalysed by aldehyde dehydrogenase (NAD+): AZ30_00875, AZ30_11205.
- 4-Chlorocatechol <=> 5-Chloro-2-hydroxymuconic semialdehyde. 4-Chlorocatechol + Oxygen <=> 5-Chloro-2-hydroxymuconic semialdehyde (R05406, EC 1.13.11.2). Catalysed by catechol 2,3-dioxygenase: AZ30_05730, AZ30_13220.
- L-Allothreonine <=> Glycine. L-Allothreonine <=> Glycine + Acetaldehyde (R06171, EC 4.1.2.48). Catalysed by threonine aldolase: AZ30_06400.
- (R)-Lipoate <=> Lipoyl-AMP. ATP + (R)-Lipoate <=> Diphosphate + Lipoyl-AMP (R07770, EC 6.3.1.20). Catalysed by lipoate---protein ligase: AZ30_01680, AZ30_04895.
- (S)-2-Aminobutanoate <=> 2-Oxobutanoate. (S)-2-Aminobutanoate + 2-Oxoglutarate <=> 2-Oxobutanoate + L-Glutamate (R10991, EC 2.6.1.42). Catalysed by branched-chain amino acid aminotransferase: AZ30_02805.
- (R)-Lipoate <=> Enzyme N6-(lipoyl)lysine. ATP + (R)-Lipoate + [Lipoyl-carrier protein]-L-lysine <=> Protein N6-(lipoyl)lysine + AMP + Diphosphate (R11143, EC 6.3.1.20). Catalysed by lipoate---protein ligase: AZ30_01680, AZ30_04895.
- Acyl-[acyl-carrier protein] <=> Acyl phosphate. Acyl-[acyl-carrier protein] + Orthophosphate <=> Acyl phosphate + Acyl-carrier protein (R12240, EC 2.3.1.274). Catalysed by phosphate acyltransferase: AZ30_05905.
- (R)-Lipoate <=> Lipoylprotein. ATP + (R)-Lipoate + Glycine cleavage system H <=> Lipoylprotein + AMP + Diphosphate (R12433, EC 6.3.1.20). Catalysed by lipoate---protein ligase: AZ30_01680, AZ30_04895.
- Dihydrolipoate <=> Dihydrolipoyl-AMP. ATP + Dihydrolipoate <=> Dihydrolipoyl-AMP + Diphosphate (R12434). Catalysed by lipoate---protein ligase: AZ30_01680, AZ30_04895.
- Acyl-[acyl-carrier protein] + Malonyl-[acyl-carrier protein] <=> 3-Oxoacyl-[acyl-carrier protein] + CO2 + Acyl-carrier protein (R02768, EC 2.3.1.179). Catalysed by 3-oxoacyl-[acyl-carrier-protein] synthase II: AZ30_04675.

[Other genes on the map]
- AZ30_11140: F0F1 ATP synthase subunit A [K02108]
- AZ30_11130: F0F1 ATP synthase subunit B [K02109]
- AZ30_11135: F0F1 ATP synthase subunit C [K02110]
- AZ30_11120: F0F1 ATP synthase subunit alpha [K02111; EC 7.1.2.2, 7.2.2.1]
- AZ30_11110: F0F1 ATP synthase subunit beta [K02112; EC 7.1.2.2, 7.2.2.1]
- AZ30_11125: F0F1 ATP synthase subunit delta [K02113]
- AZ30_11105: F0F1 ATP synthase subunit epsilon [K02114]
- AZ30_11115: F0F1 ATP synthase subunit gamma [K02115]
- AZ30_02880: glucosamine-6-phosphate deaminase [K02564; EC 3.5.99.6]
- AZ30_04465: NADH dehydrogenase [K03885; EC 1.6.5.9]
- AZ30_09685: glycosyltransferase [K04478; EC 2.4.99.28]
- AZ30_07085: transglycosylase [K05366; EC 2.4.99.28, 3.4.16.4]
- AZ30_03365: D-alanyl-D-alanine carboxypeptidase [K07258; EC 3.4.16.4]
- AZ30_13415: N-succinyldiaminopimelate aminotransferase [K08969; EC 2.6.1.117]
- AZ30_08755: transglycosylase [K12551; EC 2.4.99.28]
- AZ30_05660: penicillin-binding protein 1 [K12552; EC 3.4.-.-]
- AZ30_07910: penicillin-binding protein 3 [K12553; EC 3.4.-.-]
- AZ30_03685: thiosulfate dehydrogenase (quinone) large subunit [K16937; EC 1.8.5.2]
- AZ30_04600: hypothetical protein [K29029; EC 5.3.2.2]

[Modules complete in this genome]
- Valine/isoleucine biosynthesis, pyruvate => valine / 2-oxobutanoate => isoleucine (M00019)
- Cysteine biosynthesis, serine => cysteine (M00021)
- Shikimate pathway, phosphoenolpyruvate + erythrose-4P => chorismate (M00022)
- Tryptophan biosynthesis, chorismate => tryptophan (M00023)
- Riboflavin biosynthesis, plants and bacteria, GTP => riboflavin/FMN/FAD (M00125)
- Tetrahydrofolate biosynthesis, GTP => THF (M00126)
- C10-C20 isoprenoid biosynthesis, bacteria (M00364)
- De novo purine biosynthesis, PRPP + glutamine => IMP (M00048)
- Adenine ribonucleotide biosynthesis, IMP => ADP,ATP (M00049)
- Guanine ribonucleotide biosynthesis, IMP => GDP,GTP (M00050)
- Pyrimidine ribonucleotide biosynthesis, UMP => UDP/UTP,CDP/CTP (M00052)
- Deoxyribonucleotide biosynthesis, ADP/GDP/CDP/UDP => dATP/dGTP/dCTP/dUTP (M00053)
- beta-Oxidation, acyl-CoA synthesis (M00086)
- C1-unit interconversion, prokaryotes (M00140)
- Formaldehyde assimilation, ribulose monophosphate pathway (M00345)
- Histidine degradation, histidine => N-formiminoglutamate => glutamate (M00045)
- Citrate cycle, first carbon oxidation, oxaloacetate => 2-oxoglutarate (M00010)
- Citrate cycle, second carbon oxidation, 2-oxoglutarate => oxaloacetate (M00011)
- Glycolysis, core module involving three-carbon compounds (M00002)
- Gluconeogenesis, oxaloacetate => fructose-6P (M00003)
- Pentose phosphate pathway (Pentose phosphate cycle) (M00004)
- PRPP biosynthesis, ribose-5P => PRPP (M00005)
- Pentose phosphate pathway, oxidative phase, glucose-6P => ribulose-5P (M00006)
- Glycolysis (Embden-Meyerhof pathway), glucose => pyruvate (M00001)
- Menaquinone biosynthesis, chorismate (+ polyprenyl-PP) => menaquinol (M00116)
- Pantothenate biosynthesis, valine/L-aspartate => pantothenate (M00119)
- Pentose phosphate pathway, non-oxidative phase, fructose-6P => ribose-5P (M00007)
- Citrate cycle (TCA cycle, Krebs cycle) (M00009)
- Methionine biosynthesis, aspartate => homoserine => methionine (M00017)
- Threonine biosynthesis, aspartate => homoserine => threonine (M00018)
- Coenzyme A biosynthesis, pantothenate => CoA (M00120)
- Biotin biosynthesis, pimeloyl-ACP/CoA => biotin (M00123)
- UDP-Glc biosynthesis, Glc => UDP-Glc (M00549)
- Betaine biosynthesis, choline => betaine (M00555)
- Glycine cleavage system (M00621)
- Cytochrome aa3-600 menaquinol oxidase (M00416)
- Isoleucine biosynthesis, threonine => 2-oxobutanoate => isoleucine (M00570)
- F-type ATPase, prokaryotes and chloroplasts (M00157)
- Biotin biosynthesis, BioW pathway, pimelate => pimeloyl-CoA => biotin (M00577)
- Phosphate acetyltransferase-acetate kinase pathway, acetyl-CoA => acetate (M00579)
- Pentose phosphate pathway, archaea, fructose-6P => ribose-5P (M00580)
- Leucine biosynthesis, 2-oxoisovalerate => 2-oxoisocaproate (M00432)
- Fatty acid biosynthesis, initiation (M00082)
- Fatty acid biosynthesis, elongation (M00083)
- Pyruvate oxidation, pyruvate => acetyl-CoA (M00307)
- Arginine biosynthesis, ornithine => arginine (M00844)
- Staphyloferrin B biosynthesis, L-serine => staphyloferrin B (M00875)
- Staphyloferrin A biosynthesis, L-ornithine => staphyloferrin A (M00876)
- Lipoic acid biosynthesis, animals and bacteria, octanoyl-ACP => dihydrolipoyl-H => dihydrolipoyl-E2 (M00883)
- Molybdenum cofactor biosynthesis, GTP => molybdenum cofactor (M00880)
- Pyrimidine deoxyribonucleotide biosynthesis, UDP => dTTP (M00938)
- UDP-L-FucNAc biosynthesis, UDP-GlcNAc => UDP-L-FucNAc (M00923)
- Staphylopine biosynthesis, L-histidine => staphylopine (M00949)
- Proline degradation, proline => glutamate (M00970)
- Proline metabolism (M00972)
- Heme biosynthesis, bacteria, glutamyl-tRNA => coproporphyrin III => heme (M00926)
- UDP-GlcNAc biosynthesis, prokaryotes, Fru-6P => UDP-GlcNAc (M00909)
- Pyridoxal phosphate biosynthesis, R5P + glyceraldehyde-3P + glutamine => pyridoxal-P (M00916)
- Thiamine salvage pathway, HMP/HET => TMP (M00899)
- UDP-MurNAc biosynthesis, Fru-6P => UDP-MurNAc (M00995)
- PreQ1 biosynthesis, GTP => 7-Aminomethyl-7-deazaguanine (M00988)
- UDP-ManNAcA biosynthesis, UDP-GlcNAc => UDP-ManNAcA (M01014)
- Staphyloxanthin biosynthesis, bacteria, farnesyl-PP => staphyloxanthin (M01038)

[Related pathways]
- Glycolysis / Gluconeogenesis; Citrate cycle (TCA cycle); Pentose phosphate pathway; Pentose and glucuronate interconversions; Fructose and mannose metabolism; Galactose metabolism; Ascorbate and aldarate metabolism; Fatty acid biosynthesis; Fatty acid degradation; Ubiquinone and other terpenoid-quinone biosynthesis; Oxidative phosphorylation; Arginine biosynthesis; Purine metabolism; Pyrimidine metabolism; Alanine, aspartate and glutamate metabolism; Glycine, serine and threonine metabolism; Monobactam biosynthesis; Cysteine and methionine metabolism; Valine, leucine and isoleucine degradation; Valine, leucine and isoleucine biosynthesis; Lysine biosynthesis; Lysine degradation; Arginine and proline metabolism; Histidine metabolism; Tyrosine metabolism; Phenylalanine metabolism; Benzoate degradation; Tryptophan metabolism; Phenylalanine, tyrosine and tryptophan biosynthesis; Novobiocin biosynthesis; beta-Alanine metabolism; Taurine and hypotaurine metabolism; Selenocompound metabolism; Cyanoamino acid metabolism; D-Amino acid metabolism; Glutathione metabolism; Starch and sucrose metabolism; Amino sugar and nucleotide sugar metabolism; Streptomycin biosynthesis; O-Antigen nucleotide sugar biosynthesis; O-Antigen repeat unit biosynthesis; Exopolysaccharide biosynthesis; Peptidoglycan biosynthesis; Teichoic acid biosynthesis; Glycerolipid metabolism; Inositol phosphate metabolism; Glycerophospholipid metabolism; alpha-Linolenic acid metabolism; Pyruvate metabolism; Xylene degradation; Chloroalkane and chloroalkene degradation; Naphthalene degradation; Glyoxylate and dicarboxylate metabolism; Propanoate metabolism; Styrene degradation; Butanoate metabolism; C5-Branched dibasic acid metabolism; One carbon pool by folate; Methane metabolism; Carbon fixation by Calvin cycle; Other carbon fixation pathways; Thiamine metabolism; Riboflavin metabolism; Vitamin B6 metabolism; Nicotinate and nicotinamide metabolism; Pantothenate and CoA biosynthesis; Biotin metabolism; Lipoic acid metabolism; Folate biosynthesis; Porphyrin metabolism; Terpenoid backbone biosynthesis; Carotenoid biosynthesis; Pinene, camphor and geraniol degradation; Nitrogen metabolism; Sulfur metabolism; Biosynthesis of various other secondary metabolites; Biosynthesis of various antibiotics; Biosynthesis of various plant secondary metabolites
